A KEGG organism pathway
Organism: Bartonella elizabethae (Prokaryotes > Bacteria > Alphaproteobacteria > Bartonella)
Genes are placed on KEGG's reference pathway by orthology. The organism may not use every step.

[Reaction sequence 1]
1) L-Aspartate => 4-Phospho-L-aspartate. ATP + L-Aspartate <=> ADP + 4-Phospho-L-aspartate (R00480, EC 2.7.2.4). Catalysed by aspartate kinase: ask (NCTC12898_00255).
2) 4-Phospho-L-aspartate => L-Aspartate 4-semialdehyde. L-Aspartate 4-semialdehyde + Orthophosphate + NADP+ <=> 4-Phospho-L-aspartate + NADPH + H+ (R02291, EC 1.2.1.11). Catalysed by aspartate-semialdehyde dehydrogenase: asd2 (NCTC12898_01158).
3) L-Aspartate 4-semialdehyde => (2S,4S)-4-Hydroxy-2,3,4,5-tetrahydrodipicolinate. L-Aspartate 4-semialdehyde + Pyruvate <=> (2S,4S)-4-Hydroxy-2,3,4,5-tetrahydrodipicolinate + H2O (R10147, EC 4.3.3.7). Catalysed by 4-hydroxy-tetrahydrodipicolinate synthase: dapA (NCTC12898_00436).
4) (2S,4S)-4-Hydroxy-2,3,4,5-tetrahydrodipicolinate => 2,3,4,5-Tetrahydrodipicolinate. 2,3,4,5-Tetrahydrodipicolinate + NAD+ + H2O <=> (2S,4S)-4-Hydroxy-2,3,4,5-tetrahydrodipicolinate + NADH + H+ (R04198, EC 1.17.1.8). Catalysed by 4-hydroxy-tetrahydrodipicolinate reductase: dapB (NCTC12898_01114). Alternatively: 2,3,4,5-Tetrahydrodipicolinate + NADP+ + H2O <=> (2S,4S)-4-Hydroxy-2,3,4,5-tetrahydrodipicolinate + NADPH + H+ (R04199, EC 1.17.1.8). Catalysed by 4-hydroxy-tetrahydrodipicolinate reductase: dapB.
5) 2,3,4,5-Tetrahydrodipicolinate => N-Succinyl-2-L-amino-6-oxoheptanedioate. Succinyl-CoA + 2,3,4,5-Tetrahydrodipicolinate + H2O <=> CoA + N-Succinyl-2-L-amino-6-oxoheptanedioate (R04365, EC 2.3.1.117). Catalysed by 2,3,4,5-tetrahydropyridine-2,6-dicarboxylate N-succinyltransferase: dapD (NCTC12898_01687).
6) N-Succinyl-2-L-amino-6-oxoheptanedioate => N-Succinyl-LL-2,6-diaminoheptanedioate. N-Succinyl-LL-2,6-diaminoheptanedioate + 2-Oxoglutarate <=> N-Succinyl-2-L-amino-6-oxoheptanedioate + L-Glutamate (R04475, EC 2.6.1.17). Catalysed by acetylornithine/N-succinyldiaminopimelate aminotransferase: aruC (NCTC12898_01722).
7) N-Succinyl-LL-2,6-diaminoheptanedioate => LL-2,6-Diaminoheptanedioate. N-Succinyl-LL-2,6-diaminoheptanedioate + H2O <=> Succinate + LL-2,6-Diaminoheptanedioate (R02734, EC 3.5.1.18). Catalysed by succinyl-diaminopimelate desuccinylase: dapE_2 (NCTC12898_01669).
8) LL-2,6-Diaminoheptanedioate <=> meso-2,6-Diaminoheptanedioate (R02735, EC 5.1.1.7). Catalysed by diaminopimelate epimerase: dapF (NCTC12898_01609).
9) meso-2,6-Diaminoheptanedioate => L-Lysine. meso-2,6-Diaminoheptanedioate <=> L-Lysine + CO2 (R00451, EC 4.1.1.20). Catalysed by diaminopimelate decarboxylase: lysA (NCTC12898_01564).

[Reaction sequence 2]
1) Phosphoenolpyruvate + D-Erythrose 4-phosphate => 2-Dehydro-3-deoxy-D-arabino-heptonate 7-phosphate. Phosphoenolpyruvate + D-Erythrose 4-phosphate + H2O <=> 2-Dehydro-3-deoxy-D-arabino-heptonate 7-phosphate + Orthophosphate (R01826, EC 2.5.1.54). Catalysed by 3-deoxy-7-phosphoheptulonate synthase: aroH (NCTC12898_00787).
2) 2-Dehydro-3-deoxy-D-arabino-heptonate 7-phosphate => 3-Dehydroquinate. 2-Dehydro-3-deoxy-D-arabino-heptonate 7-phosphate <=> 3-Dehydroquinate + Orthophosphate (R03083, EC 4.2.3.4). Catalysed by 3-dehydroquinate synthase: aroB (NCTC12898_01588).
3) 3-Dehydroquinate => 3-Dehydroshikimate. 3-Dehydroquinate <=> 3-Dehydroshikimate + H2O (R03084, EC 4.2.1.10). Catalysed by 3-dehydroquinate dehydratase II: aroQ (NCTC12898_00004).
4) 3-Dehydroshikimate => Shikimate. Shikimate + NADP+ <=> 3-Dehydroshikimate + NADPH + H+ (R02413, EC 1.1.1.25). Catalysed by shikimate dehydrogenase: aroE (NCTC12898_01623).
5) Shikimate => Shikimate 3-phosphate. ATP + Shikimate <=> ADP + Shikimate 3-phosphate (R02412, EC 2.7.1.71). Catalysed by shikimate kinase: aroK (NCTC12898_01587).
6) Shikimate 3-phosphate => 5-O-(1-Carboxyvinyl)-3-phosphoshikimate. Phosphoenolpyruvate + Shikimate 3-phosphate <=> Orthophosphate + 5-O-(1-Carboxyvinyl)-3-phosphoshikimate (R03460, EC 2.5.1.19). Catalysed by 3-phosphoshikimate 1-carboxyvinyltransferase: aroA (NCTC12898_01696).
7) 5-O-(1-Carboxyvinyl)-3-phosphoshikimate => Chorismate. 5-O-(1-Carboxyvinyl)-3-phosphoshikimate <=> Chorismate + Orthophosphate (R01714, EC 4.2.3.5). Catalysed by chorismate synthase: aroC (NCTC12898_00284).

[Reaction sequence 3]
1) Glycerone phosphate <=> D-Glyceraldehyde 3-phosphate. D-Glyceraldehyde 3-phosphate <=> Glycerone phosphate (R01015, EC 5.3.1.1). Catalysed by triosephosphate isomerase (TIM): tpiA (NCTC12898_00502).
2) D-Glyceraldehyde 3-phosphate <=> 3-Phospho-D-glyceroyl phosphate. D-Glyceraldehyde 3-phosphate + Orthophosphate + NAD+ <=> 3-Phospho-D-glyceroyl phosphate + NADH + H+ (R01061, EC 1.2.1.12). Catalysed by glyceraldehyde 3-phosphate dehydrogenase (phosphorylating): gap (NCTC12898_01444).
3) 3-Phospho-D-glyceroyl phosphate <=> 3-Phospho-D-glycerate. ATP + 3-Phospho-D-glycerate <=> ADP + 3-Phospho-D-glyceroyl phosphate (R01512, EC 2.7.2.3). Catalysed by phosphoglycerate kinase: pgk (NCTC12898_01443).
4) 3-Phospho-D-glycerate <=> 2-Phospho-D-glycerate. 2-Phospho-D-glycerate <=> 3-Phospho-D-glycerate (R01518, EC 5.4.2.11). Catalysed by 2,3-bisphosphoglycerate-dependent phosphoglycerate mutase: gpmA (NCTC12898_01115).
5) 2-Phospho-D-glycerate <=> Phosphoenolpyruvate. 2-Phospho-D-glycerate <=> Phosphoenolpyruvate + H2O (R00658, EC 4.2.1.11). Catalysed by enolase 1/2/3: eno (NCTC12898_00506).
6) Phosphoenolpyruvate => Pyruvate. ATP + Pyruvate <=> ADP + Phosphoenolpyruvate (R00200, EC 2.7.1.40). Catalysed by pyruvate kinase: pyk (NCTC12898_01449).

[Reaction sequence 4]
1) L-Aspartate => 4-Phospho-L-aspartate. Reaction R00480 (ask), as in step 1 of reaction sequence 1.
2) 4-Phospho-L-aspartate => L-Aspartate 4-semialdehyde. Reaction R02291 (asd2), as in step 2 of reaction sequence 1.
3) L-Aspartate 4-semialdehyde => L-Homoserine. L-Homoserine + NAD+ <=> L-Aspartate 4-semialdehyde + NADH + H+ (R01773, EC 1.1.1.3). Catalysed by homoserine dehydrogenase: hom (NCTC12898_00583). Alternatively: L-Homoserine + NADP+ <=> L-Aspartate 4-semialdehyde + NADPH + H+ (R01775, EC 1.1.1.3). Catalysed by homoserine dehydrogenase: hom.
4) L-Homoserine => O-Phospho-L-homoserine. ATP + L-Homoserine <=> ADP + O-Phospho-L-homoserine (R01771, EC 2.7.1.39). Catalysed by homoserine kinase type II: thrB (NCTC12898_00294).
5) O-Phospho-L-homoserine => L-Threonine. O-Phospho-L-homoserine + H2O <=> L-Threonine + Orthophosphate (R01466, EC 4.2.3.1). Catalysed by threonine synthase: thrC (NCTC12898_00301).

[Reaction sequence 5]
1) L-Glutamate => N-Acetyl-L-glutamate. Acetyl-CoA + L-Glutamate <=> CoA + N-Acetyl-L-glutamate (R00259, EC 2.3.1.1). Catalysed by glutamate N-acetyltransferase / amino-acid N-acetyltransferase: argJ (NCTC12898_00092).
2) N-Acetyl-L-glutamate => N-Acetyl-L-glutamate 5-phosphate. ATP + N-Acetyl-L-glutamate <=> ADP + N-Acetyl-L-glutamate 5-phosphate (R02649, EC 2.7.2.8). Catalysed by acetylglutamate kinase: argB (NCTC12898_01684).
3) N-Acetyl-L-glutamate 5-phosphate => N-Acetyl-L-glutamate 5-semialdehyde. N-Acetyl-L-glutamate 5-semialdehyde + Orthophosphate + NADP+ <=> N-Acetyl-L-glutamate 5-phosphate + NADPH + H+ (R03443, EC 1.2.1.38). Catalysed by N-acetyl-gamma-glutamyl-phosphate reductase: argC (NCTC12898_00645).
4) N-Acetyl-L-glutamate 5-semialdehyde => N-Acetylornithine. N-Acetylornithine + 2-Oxoglutarate <=> N-Acetyl-L-glutamate 5-semialdehyde + L-Glutamate (R02283, EC 2.6.1.11). Catalysed by acetylornithine/N-succinyldiaminopimelate aminotransferase: aruC.
5) N-Acetylornithine => L-Ornithine. N-Acetylornithine + L-Glutamate <=> L-Ornithine + N-Acetyl-L-glutamate (R02282, EC 2.3.1.35). Catalysed by glutamate N-acetyltransferase / amino-acid N-acetyltransferase: argJ.

[Reaction sequence 6]
1) D-Fructose 6-phosphate + D-Glyceraldehyde 3-phosphate <=> D-Erythrose 4-phosphate + D-Xylulose 5-phosphate (R01067, EC 2.2.1.1). Catalysed by transketolase: tktA (NCTC12898_01445).
2) D-Erythrose 4-phosphate + D-Fructose 6-phosphate <=> Sedoheptulose 7-phosphate + D-Glyceraldehyde 3-phosphate. Sedoheptulose 7-phosphate + D-Glyceraldehyde 3-phosphate <=> D-Erythrose 4-phosphate + D-Fructose 6-phosphate (R08575, EC 2.2.1.2). Catalysed by transaldolase: tal (NCTC12898_01475).
3) Sedoheptulose 7-phosphate + D-Glyceraldehyde 3-phosphate <=> D-Ribose 5-phosphate + D-Xylulose 5-phosphate (R01641, EC 2.2.1.1). Catalysed by transketolase: tktA.
4) D-Xylulose 5-phosphate <=> D-Ribulose 5-phosphate. D-Ribulose 5-phosphate <=> D-Xylulose 5-phosphate (R01529, EC 5.1.3.1). Catalysed by ribulose-phosphate 3-epimerase: rpe (NCTC12898_00613).
5) D-Ribulose 5-phosphate <=> D-Ribose 5-phosphate. D-Ribose 5-phosphate <=> D-Ribulose 5-phosphate (R01056, EC 5.3.1.6). Catalysed by ribose 5-phosphate isomerase A: rpiA (NCTC12898_00790).

[Reaction sequence 7]
1) Oxaloacetate + Acetyl-CoA => Citrate. Citrate + CoA <=> Acetyl-CoA + H2O + Oxaloacetate (R00351, EC 2.3.3.1). Catalysed by citrate synthase: gltA (NCTC12898_00793).
2) Citrate => Isocitrate. Citrate <=> cis-Aconitate + H2O (R01325, EC 4.2.1.3). Catalysed by aconitate hydratase: acnA (NCTC12898_01731). Then: Isocitrate <=> cis-Aconitate + H2O (R01900, EC 4.2.1.3). Catalysed by aconitate hydratase: acnA. Alternatively: Citrate <=> Isocitrate (R01324, EC 4.2.1.3). Catalysed by aconitate hydratase: acnA.
3) Isocitrate => 2-Oxoglutarate. Isocitrate + NADP+ <=> Oxalosuccinate + NADPH + H+ (R01899, EC 1.1.1.42). Catalysed by isocitrate dehydrogenase: NCTC12898_00891. Then: Oxalosuccinate <=> 2-Oxoglutarate + CO2 (R00268, EC 1.1.1.42). Catalysed by isocitrate dehydrogenase: NCTC12898_00891. Alternatively: Isocitrate + NADP+ <=> 2-Oxoglutarate + CO2 + NADPH + H+ (R00267, EC 1.1.1.42). Catalysed by isocitrate dehydrogenase: NCTC12898_00891. Alternatively: Isocitrate + NAD+ <=> 2-Oxoglutarate + CO2 + NADH + H+ (R00709, EC 1.1.1.41). Catalysed by isocitrate dehydrogenase (NAD+): icd (NCTC12898_01304).

[Reaction sequence 8]
1) L-Glutamate => L-Glutamyl 5-phosphate. ATP + L-Glutamate <=> ADP + L-Glutamyl 5-phosphate (R00239, EC 2.7.2.11). Catalysed by glutamate 5-kinase: proB (NCTC12898_00047).
2) L-Glutamyl 5-phosphate => L-Glutamate 5-semialdehyde. L-Glutamate 5-semialdehyde + Orthophosphate + NADP+ <=> L-Glutamyl 5-phosphate + NADPH + H+ (R03313, EC 1.2.1.41). Catalysed by glutamate-5-semialdehyde dehydrogenase: proA (NCTC12898_00048).
3) L-Glutamate 5-semialdehyde => (S)-1-Pyrroline-5-carboxylate. L-Glutamate 5-semialdehyde <=> (S)-1-Pyrroline-5-carboxylate + H2O (R03314). Non-enzymatic.
4) (S)-1-Pyrroline-5-carboxylate => L-Proline. L-Proline + NADP+ <=> (S)-1-Pyrroline-5-carboxylate + NADPH + H+ (R01251, EC 1.5.1.2). Catalysed by pyrroline-5-carboxylate reductase: proC (NCTC12898_01108).

[Reaction sequence 9]
1) Pyruvate => (S)-2-Acetolactate. (S)-2-Acetolactate + CO2 <=> 2 Pyruvate (R00226, EC 2.2.1.6). Catalysed by acetolactate synthase I/II/III large subunit: ilvI (NCTC12898_01000).
2) (S)-2-Acetolactate <=> 3-Hydroxy-3-methyl-2-oxobutanoic acid (R05071, EC 1.1.1.86). Catalysed by ketol-acid reductoisomerase: ilvC (NCTC12898_00994).
3) 3-Hydroxy-3-methyl-2-oxobutanoic acid => (R)-2,3-Dihydroxy-3-methylbutanoate. (R)-2,3-Dihydroxy-3-methylbutanoate + NADP+ <=> 3-Hydroxy-3-methyl-2-oxobutanoic acid + NADPH + H+ (R04440, EC 1.1.1.86). Catalysed by ketol-acid reductoisomerase: ilvC.
Alternative to steps 2-3: (S)-2-Acetolactate => (R)-2,3-Dihydroxy-3-methylbutanoate. (R)-2,3-Dihydroxy-3-methylbutanoate + NADP+ <=> (S)-2-Acetolactate + NADPH + H+ (R04439, EC 1.1.1.86). Catalysed by ketol-acid reductoisomerase: ilvC.
4) (R)-2,3-Dihydroxy-3-methylbutanoate => 3-Methyl-2-oxobutanoic acid. (R)-2,3-Dihydroxy-3-methylbutanoate <=> 3-Methyl-2-oxobutanoic acid + H2O (R04441, EC 4.2.1.9). Catalysed by dihydroxy-acid dehydratase: ilvD_2 (NCTC12898_01714).
5) 3-Methyl-2-oxobutanoic acid <=> L-Valine. L-Valine + 2-Oxoglutarate <=> 3-Methyl-2-oxobutanoic acid + L-Glutamate (R01214, EC 2.6.1.42). Catalysed by branched-chain amino acid aminotransferase: ilvE (NCTC12898_00585).
6) New starting compound: 2-Oxobutanoate => (S)-2-Aceto-2-hydroxybutanoate. Pyruvate + 2-Oxobutanoate <=> (S)-2-Aceto-2-hydroxybutanoate + CO2 (R08648, EC 2.2.1.6). Catalysed by acetolactate synthase I/II/III large subunit: ilvI.
7) (S)-2-Aceto-2-hydroxybutanoate <=> (R)-3-Hydroxy-3-methyl-2-oxopentanoate (R05069, EC 1.1.1.86). Catalysed by ketol-acid reductoisomerase: ilvC.
8) (R)-3-Hydroxy-3-methyl-2-oxopentanoate => (R)-2,3-Dihydroxy-3-methylpentanoate. (R)-2,3-Dihydroxy-3-methylpentanoate + NADP+ <=> (R)-3-Hydroxy-3-methyl-2-oxopentanoate + NADPH + H+ (R05068, EC 1.1.1.86). Catalysed by ketol-acid reductoisomerase: ilvC.
9) (R)-2,3-Dihydroxy-3-methylpentanoate => (S)-3-Methyl-2-oxopentanoic acid. (R)-2,3-Dihydroxy-3-methylpentanoate <=> (S)-3-Methyl-2-oxopentanoic acid + H2O (R05070, EC 4.2.1.9). Catalysed by dihydroxy-acid dehydratase: ilvD_2.
10) (S)-3-Methyl-2-oxopentanoic acid <=> L-Isoleucine. L-Isoleucine + 2-Oxoglutarate <=> (S)-3-Methyl-2-oxopentanoic acid + L-Glutamate (R02199, EC 2.6.1.42). Catalysed by branched-chain amino acid aminotransferase: ilvE.

[Reaction sequence 10]
1) Chorismate <=> Prephenate (R01715, EC 5.4.99.5). Catalysed by chorismate mutase: tyrA (NCTC12898_01551).
2) Prephenate => Phenylpyruvate. Prephenate <=> Phenylpyruvate + H2O + CO2 (R01373, EC 4.2.1.51). Catalysed by prephenate dehydratase: pheA (NCTC12898_00126).
3) Phenylpyruvate => L-Phenylalanine. L-Phenylalanine + 2-Oxoglutarate <=> Phenylpyruvate + L-Glutamate (R00694, EC 2.6.1.1). Catalysed by aspartate aminotransferase: NCTC12898_00415.

[Reaction sequence 11 (genes listed for only part of it)]
1) 3-Phospho-D-glycerate <=> 3-Phosphonooxypyruvate. 3-Phospho-D-glycerate + NAD+ <=> 3-Phosphonooxypyruvate + NADH + H+ (R01513, EC 1.1.1.95). Catalysed by D-3-phosphoglycerate dehydrogenase / 2-oxoglutarate reductase: serA (NCTC12898_00997).
2) 3-Phosphonooxypyruvate <=> O-Phospho-L-serine. O-Phospho-L-serine + 2-Oxoglutarate <=> 3-Phosphonooxypyruvate + L-Glutamate (R04173, EC 2.6.1.52). Catalysed by phosphoserine aminotransferase: serC (NCTC12898_00217).
3) O-Phospho-L-serine => L-Serine. Reaction R00582. No gene is listed for this step.

[Further reactions]
L-Threonine => 2-Oxobutanoate. L-Threonine <=> 2-Oxobutanoate + Ammonia (R00996, EC 4.3.1.19). Catalysed by threonine dehydratase: ilvA (NCTC12898_00979).
L-Methionine => S-Adenosyl-L-methionine. Orthophosphate + Diphosphate + S-Adenosyl-L-methionine <=> ATP + L-Methionine + H2O (R00177, EC 2.5.1.6). Catalysed by S-adenosylmethionine synthetase: metK (NCTC12898_00111).
D-Fructose 1,6-bisphosphate <=> D-Glyceraldehyde 3-phosphate. D-Fructose 1,6-bisphosphate <=> Glycerone phosphate + D-Glyceraldehyde 3-phosphate (R01068, EC 4.1.2.13). Catalysed by fructose-bisphosphate aldolase, class I: fda (NCTC12898_01442).
Prephenate => 3-(4-Hydroxyphenyl)pyruvate. Prephenate + NAD+ <=> 3-(4-Hydroxyphenyl)pyruvate + CO2 + NADH + H+ (R01728, EC 1.3.1.12). Catalysed by cyclohexadieny/prephenate dehydrogenase: tyrC (NCTC12898_01572).
3-(4-Hydroxyphenyl)pyruvate => L-Tyrosine. L-Tyrosine + 2-Oxoglutarate <=> 3-(4-Hydroxyphenyl)pyruvate + L-Glutamate (R00734, EC 2.6.1.1). Catalysed by aspartate aminotransferase: NCTC12898_00415.
L-Arogenate => L-Tyrosine. L-Arogenate + NAD+ <=> L-Tyrosine + CO2 + NADH + H+ (R00732, EC 1.3.1.43). Catalysed by cyclohexadieny/prephenate dehydrogenase: tyrC.
L-Arogenate => L-Phenylalanine. L-Arogenate <=> L-Phenylalanine + H2O + CO2 (R00691, EC 4.2.1.51). Catalysed by prephenate dehydratase: pheA.
D-Ribose 5-phosphate => 5-Phospho-alpha-D-ribose 1-diphosphate. ATP + D-Ribose 5-phosphate <=> AMP + 5-Phospho-alpha-D-ribose 1-diphosphate (R01049, EC 2.7.6.1). Catalysed by ribose-phosphate pyrophosphokinase: prs (NCTC12898_00398).
L-Aspartate <=> Oxaloacetate. L-Aspartate + 2-Oxoglutarate <=> Oxaloacetate + L-Glutamate (R00355, EC 2.6.1.1). Catalysed by aspartate aminotransferase: NCTC12898_00415.
L-Glutamate => L-Glutamine. ATP + L-Glutamate + Ammonia <=> ADP + Orthophosphate + L-Glutamine (R00253, EC 6.3.1.2). Catalysed by glutamine synthetase: puuA (NCTC12898_00239), glnA (NCTC12898_00903).
Glycine <=> L-Serine. 5,10-Methylenetetrahydrofolate + Glycine + H2O <=> Tetrahydrofolate + L-Serine (R00945, EC 2.1.2.1). Catalysed by glycine hydroxymethyltransferase: glyA2 (NCTC12898_00646).
L-Serine => Pyruvate. L-Serine <=> Pyruvate + Ammonia (R00220, EC 4.3.1.17, 4.3.1.19). Catalysed by L-serine dehydratase: tdcG (NCTC12898_00818); threonine dehydratase: ilvA.
(S)-1-Pyrroline-5-carboxylate => L-Proline. L-Proline + NAD+ <=> (S)-1-Pyrroline-5-carboxylate + NADH + H+ (R01248, EC 1.5.1.2). Catalysed by pyrroline-5-carboxylate reductase: proC.
L-Leucine <=> 4-Methyl-2-oxopentanoate. L-Leucine + 2-Oxoglutarate <=> 4-Methyl-2-oxopentanoate + L-Glutamate (R01090, EC 2.6.1.42). Catalysed by branched-chain amino acid aminotransferase: ilvE.

This pathway is Biosynthesis of amino acids - Bartonella elizabethae.
KEGG pathway bez01230
Class: Pathway map

[Modules complete in this genome]
Shikimate pathway, phosphoenolpyruvate + erythrose-4P => chorismate (M00022)
Ornithine biosynthesis, glutamate => ornithine (M00028)
Citrate cycle, first carbon oxidation, oxaloacetate => 2-oxoglutarate (M00010)
Glycolysis, core module involving three-carbon compounds (M00002)
PRPP biosynthesis, ribose-5P => PRPP (M00005)
Pentose phosphate pathway, non-oxidative phase, fructose-6P => ribose-5P (M00007)
Proline biosynthesis, glutamate => proline (M00015)
Lysine biosynthesis, succinyl-DAP pathway, aspartate => lysine (M00016)
Threonine biosynthesis, aspartate => homoserine => threonine (M00018)
